Propanoate metabolism in Bacteroides caccae CL03T12C61
Subsystem of 997873.77 (emmamglass/PATHGENN), a genome-scale metabolic model of Bacteroides caccae CL03T12C61. It holds 9 reactions and 11 genes.
The model file names no subsystems; reactions are grouped by the subsystem or pathway that their identifiers have in BiGG, VMH, KEGG or MetaCyc, so a group may be only a fragment of its pathway.
Identifiers like rch:RUM_09930 are KEGG genes, often of other species, which seem to stand in for this genome's matching genes.

- Propionate + ATP → Propionyladenylate + PPi in the cytosol. ATP:propanoate adenyltransferase (EC 6.2.1.1, 6.2.1.17), encoded by rch:RUM_09930 or bcac:CGC64_05675.
- CoA + Propionyladenylate ⇌ AMP + H+ + Propionyl-CoA in the cytosol. Propionyladenylate:Coa Propionyltransferase (EC 6.2.1.1, 6.2.1.17), encoded by rch:RUM_09930 or bcac:CGC64_05675.
- Phosphate + Propionyl-CoA ⇌ Propionyl phosphate + CoA in the cytosol. PTAALT-RXN (EC 2.3.1.-, 2.3.1.222, 2.3.1.8), encoded by bcac:CGC64_05380.
- ATP + Propionate ⇌ ADP + Propionyl phosphate in the cytosol. ATP:propanoate phosphotransferase (EC 2.7.2.1, 2.7.2.15), encoded by bcac:CGC64_05385.
- Propionate + ATP + CoA ⇌ ADP + Phosphate + Propionyl-CoA in the cytosol. Propanoate:CoA ligase (ADP-forming) (EC 6.2.1.13), encoded by thv:ADU37_CDS00650.
- CoA + 2-Oxobutyrate ⇌ Formate + Propionyl-CoA in the cytosol. 2-Oxobutanoate formate lyase (EC 2.3.1.-, 2.3.1.54), encoded by bcac:CGC64_09565.
- Glycerone-phosphate → Phosphate + 2-Oxopropanal in the cytosol. Glycerone-Phosphate Phosphate-Lyase (Methylglyoxal-Forming) (EC 4.2.3.3), encoded by btho:Btheta7330_01642 or bcac:CGC64_00030.
- NADPH + H+ + 2-Oxopropanal ⇌ Acetol + NADP in the cytosol. R02528 (EC 1.1.1.-), encoded by bdh:GV66_01165 or bcac:CGC64_14370.
- 1,2-Propanediol + NAD ⇌ L-Lactaldehyde + NADH + H+ in the cytosol. Propane-1,2-diol:NAD+ oxidoreductase (EC 1.1.1.77), encoded by bcac:CGC64_05735.